SRR9275225.asm1 (Gibbons-Lab/2021_microbiome_course_data): PEP-dependent transporter
Organism: an organism or community that the file does not name
3 reactions and 2 genes.
The model file names no subsystems; reactions are grouped by the subsystem or pathway that their identifiers have in BiGG, VMH, KEGG or MetaCyc, so a group may be only a fragment of its pathway.

- L-fuculose [extracellular space] + Phosphoenolpyruvate [cytosol] => L-Fuculose 1-phosphate [cytosol] + Pyruvate [cytosol]. FUCpts, no gene assigned.
- Alpha D-glucose [extracellular space] + Phosphoenolpyruvate [cytosol] => Alpha-D-glucose 6 phosphate [cytosol] + Pyruvate [cytosol]. GLCADpts, encoded by k141_24_103.
- Phosphoenolpyruvate [cytosol] + D-Sorbitol [extracellular space] => Pyruvate [cytosol] + D-Sorbitol 6-phosphate [cytosol]. D-sorbitol transport via PEP:Pyr PTS, encoded by k141_36_70. MetaNetX MNXR104290.

Genes: k141_24_103, k141_36_70